Pathway: Metabolic pathways - Capilliphycus salinus (part 4 of 4)
KEGG pathway csau01100
Organism: Capilliphycus salinus (Prokaryotes > Bacteria > Cyanobacteriota > Capilliphycus)
Genes are placed on KEGG's reference pathway by orthology. The organism may not use every step.
Only part of this genome's gene assignments is listed here.

## Further reactions
* Deoxyguanosine <=> dGMP. dGMP + H2O <=> Deoxyguanosine + Orthophosphate (R01968, EC 3.1.3.5). Catalysed by 5'/3'-nucleotidase: surE.
* Tetrahydrofolate <=> 10-Formyltetrahydrofolate. 10-Formyltetrahydrofolate + H2O <=> Formate + Tetrahydrofolate (R00944, EC 3.5.1.10). Catalysed by formyltetrahydrofolate deformylase: purU (ACL6C3_01265).
* Tetrahydrofolate <=> 10-Formyltetrahydrofolate. L-Methionyl-tRNA + 10-Formyltetrahydrofolate <=> Tetrahydrofolate + N-Formylmethionyl-tRNA (R03940, EC 2.1.2.9). Catalysed by methionyl-tRNA formyltransferase: fmt (ACL6C3_00560).
* Tetrahydrofolate <=> 5,10-Methenyltetrahydrofolate. 5'-Phosphoribosylglycinamide + 5,10-Methenyltetrahydrofolate + H2O <=> 5'-Phosphoribosyl-N-formylglycinamide + Tetrahydrofolate (R04326, EC 2.1.2.2). Catalysed by phosphoribosylglycinamide formyltransferase 1: purN.
* Adenosine <=> Adenine. Adenosine + Orthophosphate <=> Adenine + alpha-D-Ribose 1-phosphate (R01561, EC 2.4.2.1). Catalysed by purine-nucleoside/S-methyl-5'-thioadenosine phosphorylase / adenosine deaminase: pgeF.
* AMP <=> Adenine. AMP + Diphosphate <=> Adenine + 5-Phospho-alpha-D-ribose 1-diphosphate (R00190, EC 2.4.2.7). Catalysed by adenine phosphoribosyltransferase: ACL6C3_00580.
* 3',5'-Cyclic AMP <=> AMP. 3',5'-Cyclic AMP + H2O <=> AMP (R00191, EC 3.1.4.53). Catalysed by 3',5'-cyclic-AMP phosphodiesterase: cpdA (ACL6C3_02615).
* dAMP <=> Deoxyadenosine. dAMP + H2O <=> Deoxyadenosine + Orthophosphate (R02088, EC 3.1.3.5). Catalysed by 5'/3'-nucleotidase: surE.
* Deoxyadenosine <=> Deoxyinosine. Deoxyadenosine + H2O <=> Deoxyinosine + Ammonia (R02556, EC 3.5.4.4). Catalysed by adenosine deaminase: ACL6C3_00540.
* Cob(I)yrinate a,c diamide <=> Adenosyl cobyrinate a,c diamide. Cob(I)yrinate a,c diamide + ATP <=> Adenosyl cobyrinate a,c diamide + Triphosphate (R05220, EC 2.5.1.17). Catalysed by cob(I)alamin adenosyltransferase: cobO.
* Phytyl diphosphate <=> Geranylgeranyl diphosphate. Geranylgeranyl diphosphate + 3 H+ + 3 NADPH <=> Phytyl diphosphate + 3 NADP+ (R02063, EC 1.3.1.83). Catalysed by geranylgeranyl diphosphate/geranylgeranyl-bacteriochlorophyllide a reductase: chlP (ACL6C3_24340).
* 1-(5'-Phosphoribosyl)-5-amino-4-imidazolecarboxamide <=> 5-Amino-4-imidazolecarboxyamide. 1-(5'-Phosphoribosyl)-5-amino-4-imidazolecarboxamide + Diphosphate <=> 5-Amino-4-imidazolecarboxyamide + 5-Phospho-alpha-D-ribose 1-diphosphate (R04378, EC 2.4.2.7). Catalysed by adenine phosphoribosyltransferase: ACL6C3_00580.
* Dimethylallyl diphosphate <=> tRNA containing 6-isopentenyladenosine. Dimethylallyl diphosphate + tRNA adenine <=> Diphosphate + tRNA containing 6-isopentenyladenosine (R01122, EC 2.5.1.75). Catalysed by tRNA dimethylallyltransferase: miaA (ACL6C3_12030).
* 3-Methyl-2-oxobutanoic acid <=> L-Valine. L-Valine + H2O + NAD+ <=> 3-Methyl-2-oxobutanoic acid + Ammonia + NADH + H+ (R01434, EC 1.4.1.9). Catalysed by leucine dehydrogenase: scyB (ACL6C3_20660).
* 2-Oxobutanoate <=> Propanoyl-CoA. 2-Oxobutanoate + CoA <=> Propanoyl-CoA + Formate (R06987, EC 2.3.1.54). Catalysed by formate C-acetyltransferase: pflB.
* (S)-3-Methyl-2-oxopentanoic acid <=> L-Isoleucine. L-Isoleucine + NAD+ + H2O <=> (S)-3-Methyl-2-oxopentanoic acid + Ammonia + NADH + H+ (R02196, EC 1.4.1.9). Catalysed by leucine dehydrogenase: scyB.
* D-Fructose 1-phosphate <=> Glycerone phosphate. D-Fructose 1-phosphate <=> Glycerone phosphate + D-Glyceraldehyde (R02568, EC 4.1.2.13). Catalysed by fructose-bisphosphate aldolase, class II: fba.
* CMP <=> Cytidine. CMP + H2O <=> Cytidine + Orthophosphate (R00511, EC 3.1.3.5). Catalysed by 5'/3'-nucleotidase: surE.
* Uracil <=> Cytosine. Cytosine + H2O <=> Uracil + Ammonia (R00974, EC 3.5.4.1). Catalysed by cytosine/creatinine deaminase: codA (ACL6C3_05610).
* CDP <=> CMP. ATP + CMP <=> ADP + CDP (R00512, EC 2.7.4.25). Catalysed by pantoate ligase / CMP/dCMP kinase: ACL6C3_29555.
* dUDP <=> dUMP. ATP + dUMP <=> ADP + dUDP (R02098, EC 2.7.4.9). Catalysed by dTMP kinase: tmk.
* L-Serine <=> 5,10-Methylenetetrahydromethanopterin. L-Serine + 5,6,7,8-Tetrahydromethanopterin <=> 5,10-Methylenetetrahydromethanopterin + Glycine + H2O (R09099, EC 2.1.2.1). Catalysed by glycine hydroxymethyltransferase: glyA.
* Uroporphyrinogen I <=> Coproporphyrinogen I. Uroporphyrinogen I <=> Coproporphyrinogen I + 4 CO2 (R04972, EC 4.1.1.37). Catalysed by uroporphyrinogen decarboxylase: hemE.
* Protoporphyrin <=> Magnesium protoporphyrin. ATP + Protoporphyrin + Magnesium cation + H2O <=> ADP + Orthophosphate + Magnesium protoporphyrin + 2 H+ (R03877, EC 6.6.1.1). Catalysed by magnesium chelatase subunit H: ACL6C3_06855; magnesium chelatase subunit D: bchD (ACL6C3_28990); magnesium chelatase subunit I: bchI (ACL6C3_20050).
* Magnesium protoporphyrin <=> Magnesium protoporphyrin monomethyl ester. S-Adenosyl-L-methionine + Magnesium protoporphyrin <=> S-Adenosyl-L-homocysteine + Magnesium protoporphyrin monomethyl ester (R04237, EC 2.1.1.11). Catalysed by magnesium-protoporphyrin O-methyltransferase: bchM (ACL6C3_21430).
* Links NADPH + Magnesium protoporphyrin monomethyl ester and NADP+ + Divinylprotochlorophyllide. Magnesium protoporphyrin monomethyl ester + 3 NADPH + 3 H+ + 3 Oxygen <=> Divinylprotochlorophyllide + 3 NADP+ + 5 H2O (R10068, EC 1.14.13.81). Catalysed by magnesium-protoporphyrin IX monomethyl ester (oxidative) cyclase: acsF (ACL6C3_30460).
* Chlorophyllide <=> Chlorophyll a. Chlorophyllide + Phytyl diphosphate <=> Chlorophyll a + Diphosphate (R06284, EC 2.5.1.62). Catalysed by chlorophyll/bacteriochlorophyll a synthase: chlG (ACL6C3_13335).
* Protochlorophyllide <=> Chlorophyllide. Chlorophyllide + Oxidized ferredoxin + 2 ADP + 2 Orthophosphate <=> Protochlorophyllide + Reduced ferredoxin + 2 ATP + 2 H2O (R06282, EC 1.3.7.7). Catalysed by light-independent protochlorophyllide reductase subunit L: bchL (ACL6C3_29060); light-independent protochlorophyllide reductase subunit B: bchB (ACL6C3_30580).
* Divinylprotochlorophyllide <=> Protochlorophyllide. Protochlorophyllide + 2 Oxidized ferredoxin <=> Divinylprotochlorophyllide + 2 Reduced ferredoxin + 2 H+ (R11519, EC 1.3.7.13). Catalysed by 3,8-divinyl protochlorophyllide a 8-vinyl-reductase (ferredoxin): ACL6C3_06620.
* Hydroxyproline <=> L-1-Pyrroline-3-hydroxy-5-carboxylate. Hydroxyproline + NAD+ <=> L-1-Pyrroline-3-hydroxy-5-carboxylate + NADH + H+ (R03291, EC 1.5.1.2). Catalysed by pyrroline-5-carboxylate reductase: proC.
* Hydroxyproline <=> L-1-Pyrroline-3-hydroxy-5-carboxylate. Hydroxyproline + NADP+ <=> L-1-Pyrroline-3-hydroxy-5-carboxylate + NADPH + H+ (R03293, EC 1.5.1.2). Catalysed by pyrroline-5-carboxylate reductase: proC.
* UMP <=> Uridine. UMP + H2O <=> Uridine + Orthophosphate (R00963, EC 3.1.3.5). Catalysed by 5'/3'-nucleotidase: surE.
* UMP <=> Uracil. UMP + Diphosphate <=> Uracil + 5-Phospho-alpha-D-ribose 1-diphosphate (R00966, EC 2.4.2.9). Catalysed by uracil phosphoribosyltransferase: upp (ACL6C3_10080); pyrimidine operon attenuation protein / uracil phosphoribosyltransferase: pyrR (ACL6C3_21795).
* Thiamin diphosphate <=> Thiamin monophosphate. Thiamin diphosphate + H2O <=> Thiamin monophosphate + Orthophosphate (R00615, EC 3.6.1.-). Catalysed by ribosome biogenesis GTPase / thiamine phosphate phosphatase: rsgA.
* Links Ubiquinol and Ubiquinone. 2 Ubiquinol + Oxygen + 4 H+ <=> 2 Ubiquinone + 2 H2O + 4 H+ (R11325, EC 7.1.1.7). Catalysed by cytochrome bd ubiquinol oxidase subunit II: cydB (ACL6C3_01585).
* L-Aspartate 4-semialdehyde <=> L-Homocysteine. Hydrogen sulfide + L-Aspartate 4-semialdehyde + 2 Reduced ferredoxin + 2 H+ <=> L-Homocysteine + H2O + 2 Oxidized ferredoxin (R12505, EC 2.8.1.16). Catalysed by L-aspartate semialdehyde sulfurtransferase ferredoxin: ACL6C3_04165.
* meso-2,6-Diaminoheptanedioate <=> UDP-N-acetylmuramoyl-L-alanyl-gamma-D-glutamyl-meso-2,6-diaminopimelate. ATP + UDP-N-acetylmuramoyl-L-alanyl-D-glutamate + meso-2,6-Diaminoheptanedioate <=> ADP + Orthophosphate + UDP-N-acetylmuramoyl-L-alanyl-gamma-D-glutamyl-meso-2,6-diaminopimelate (R02788, EC 6.3.2.13). Catalysed by UDP-N-acetylmuramoyl-L-alanyl-D-glutamate--2,6-diaminopimelate ligase: ACL6C3_00145.
* UDP-N-acetylmuramoyl-L-alanyl-gamma-D-glutamyl-meso-2,6-diaminopimelate <=> UDP-N-acetylmuramoyl-L-alanyl-D-glutamyl-6-carboxy-L-lysyl-D-alanyl-D-alanine. ATP + UDP-N-acetylmuramoyl-L-alanyl-gamma-D-glutamyl-meso-2,6-diaminopimelate + D-Alanyl-D-alanine <=> ADP + Orthophosphate + UDP-N-acetylmuramoyl-L-alanyl-D-glutamyl-6-carboxy-L-lysyl-D-alanyl-D-alanine (R04617, EC 6.3.2.10). Catalysed by UDP-N-acetylmuramoyl-tripeptide--D-alanyl-D-alanine ligase: ACL6C3_23530.
* UDP-N-acetylmuramoyl-L-alanyl-D-glutamyl-6-carboxy-L-lysyl-D-alanyl-D-alanine <=> Undecaprenyl-diphospho-N-acetylmuramoyl-L-alanyl-D-glutamyl-meso-2,6-diaminopimeloyl-D-alanyl-D-alanine. UDP-N-acetylmuramoyl-L-alanyl-D-glutamyl-6-carboxy-L-lysyl-D-alanyl-D-alanine + di-trans,poly-cis-Undecaprenyl phosphate <=> UMP + Undecaprenyl-diphospho-N-acetylmuramoyl-L-alanyl-D-glutamyl-meso-2,6-diaminopimeloyl-D-alanyl-D-alanine (R05630, EC 2.7.8.13). Catalysed by phospho-N-acetylmuramoyl-pentapeptide-transferase: mraY (ACL6C3_01720).
* Undecaprenyl-diphospho-N-acetylmuramoyl-L-alanyl-D-glutamyl-meso-2,6-diaminopimeloyl-D-alanyl-D-alanine <=> Undecaprenyl-diphospho-N-acetylmuramoyl-(N-acetylglucosamine)-L-alanyl-D-glutamyl-meso-2,6-diaminopimeloyl-D-alanyl-D-alanine. Undecaprenyl-diphospho-N-acetylmuramoyl-L-alanyl-D-glutamyl-meso-2,6-diaminopimeloyl-D-alanyl-D-alanine + UDP-N-acetyl-alpha-D-glucosamine <=> Undecaprenyl-diphospho-N-acetylmuramoyl-(N-acetylglucosamine)-L-alanyl-D-glutamyl-meso-2,6-diaminopimeloyl-D-alanyl-D-alanine + UDP (R05032, EC 2.4.1.227). Catalysed by UDP-N-acetylglucosamine--N-acetylmuramyl-(pentapeptide) pyrophosphoryl-undecaprenol N-acetylglucosamine transferase: murG (ACL6C3_19080).
* D-Glucuronolactone <=> D-Glucarate. D-Glucuronolactone + NAD+ + 2 H2O <=> D-Glucarate + NADH + H+ (R02957, EC 1.2.1.3). Catalysed by aldehyde dehydrogenase (NAD+): ACL6C3_02100.
* Indole-3-acetaldehyde <=> Indole-3-acetate. Indole-3-acetaldehyde + NAD+ + H2O <=> Indole-3-acetate + NADH + H+ (R02678, EC 1.2.1.3). Catalysed by aldehyde dehydrogenase (NAD+): ACL6C3_02100.
* Nicotinate D-ribonucleotide <=> Nicotinate D-ribonucleoside. Nicotinate D-ribonucleotide + H2O <=> Nicotinate D-ribonucleoside + Orthophosphate (R03346, EC 3.1.3.5). Catalysed by 5'/3'-nucleotidase: surE.
* dGDP <=> dGMP. ATP + dGMP <=> ADP + dGDP (R02090, EC 2.7.4.8). Catalysed by guanylate kinase: gmk.
* dCDP <=> dCMP. ATP + dCMP <=> ADP + dCDP (R01665, EC 2.7.4.25). Catalysed by pantoate ligase / CMP/dCMP kinase: ACL6C3_29555.
* 4-Methyl-2-oxopentanoate <=> L-Leucine. L-Leucine + H2O + NAD+ <=> 4-Methyl-2-oxopentanoate + Ammonia + NADH + H+ (R01088, EC 1.4.1.9). Catalysed by leucine dehydrogenase: scyB.
* L-Alanine <=> Pyruvate. L-Alanine + NAD+ + H2O <=> Pyruvate + Ammonia + NADH + H+ (R00396, EC 1.4.1.1). Catalysed by alanine dehydrogenase: ald (ACL6C3_00005).
* L-Alanine <=> D-Alanine (R00401, EC 5.1.1.1). Catalysed by alanine racemase: alr (ACL6C3_30225).
* Indole <=> L-Tryptophan. L-Serine + Indole <=> L-Tryptophan + H2O (R00674, EC 4.2.1.20). Catalysed by tryptophan synthase alpha chain: trpA.
* O-Phospho-L-serine <=> L-Cysteine. O-Phospho-L-serine + Hydrogen sulfide <=> L-Cysteine + Orthophosphate (R07274, EC 2.5.1.47). Catalysed by cysteine synthase: cysK.
* Thiamine <=> 5-(2-Hydroxyethyl)-4-methylthiazole + 4-Amino-5-hydroxymethyl-2-methylpyrimidine. Thiamine + H2O <=> 4-Amino-5-hydroxymethyl-2-methylpyrimidine + 5-(2-Hydroxyethyl)-4-methylthiazole + H+ (R02133, EC 3.5.99.2). Catalysed by thiaminase (transcriptional activator TenA): ACL6C3_15935.
* 4-Amino-5-aminomethyl-2-methylpyrimidine <=> 4-Amino-5-hydroxymethyl-2-methylpyrimidine. 4-Amino-5-aminomethyl-2-methylpyrimidine + H2O <=> 4-Amino-5-hydroxymethyl-2-methylpyrimidine + Ammonia (R09993, EC 3.5.99.2). Catalysed by thiaminase (transcriptional activator TenA): ACL6C3_15935.
* Thymidine <=> dTMP. dTMP + H2O <=> Thymidine + Orthophosphate (R01569, EC 3.1.3.5). Catalysed by 5'/3'-nucleotidase: surE.
* 7,8-Diaminononanoate <=> 8-Amino-7-(carboxyamino)nonanoate. 7,8-Diaminononanoate + CO2 <=> 8-Amino-7-(carboxyamino)nonanoate (R12933, EC 6.3.3.3). Catalysed by dethiobiotin synthetase: bioD.
* Urea <=> HCO3-. Urea + 2 H2O <=> HCO3- + 2 Ammonia (R13420, EC 3.5.1.5). Catalysed by urease subunit alpha: ureC (ACL6C3_16185); urease subunit gamma: ureA (ACL6C3_16170).
* Starch <=> Dextrin. Starch <=> Dextrin + Maltose (R02112, EC 3.2.1.1). Catalysed by alpha-amylase: ACL6C3_16755; maltose alpha-D-glucosyltransferase / alpha-amylase: treS (ACL6C3_01855).
* Maltodextrin <=> Maltose. Maltodextrin + H2O <=> Maltose (R11262, EC 3.2.1.1). Catalysed by alpha-amylase: ACL6C3_16755; maltose alpha-D-glucosyltransferase / alpha-amylase: treS.
* Maltose <=> alpha,alpha-Trehalose (R01557, EC 5.4.99.16). Catalysed by maltose alpha-D-glucosyltransferase / alpha-amylase: treS.
* Maltose <=> D-Glucose. Amylose + n D-Glucose <=> n Maltose (R05196, EC 2.4.1.25). Catalysed by 4-alpha-glucanotransferase: malQ.
* N-Acylsphingosine <=> Glucosylceramide. Glucosylceramide + H2O <=> D-Glucose + N-Acylsphingosine (R01498, EC 3.2.1.45). Catalysed by non-lysosomal glucosylceramidase: ACL6C3_24165.
* S-Formylglutathione <=> Formate. S-Formylglutathione + H2O <=> Formate + Glutathione (R00527, EC 3.1.2.12). Catalysed by S-formylglutathione hydrolase: fghA (ACL6C3_27435).
* Propanoate <=> Propanoyl-CoA. ATP + Propanoate + CoA <=> AMP + Diphosphate + Propanoyl-CoA (R00925, EC 6.2.1.1). Catalysed by acetyl-CoA synthetase: acs.
* D-Tagatose 6-phosphate <=> D-Tagatose 1,6-bisphosphate. D-Tagatose 6-phosphate + ATP <=> D-Tagatose 1,6-bisphosphate + ADP (R03236, EC 2.7.1.11). Catalysed by ATP-dependent phosphofructokinase / diphosphate-dependent phosphofructokinase: ACL6C3_03315, ACL6C3_17835.
* 4-Aminobutyraldehyde <=> 4-Aminobutanoate. 4-Aminobutyraldehyde + NADP+ + H2O <=> 4-Aminobutanoate + NADPH + H+ (R01986, EC 1.2.1.3). Catalysed by aldehyde dehydrogenase (NAD+): ACL6C3_02100.
* 4-Aminobutyraldehyde <=> 4-Aminobutanoate. 4-Aminobutyraldehyde + NAD+ + H2O <=> 4-Aminobutanoate + NADH + H+ (R02549, EC 1.2.1.3). Catalysed by aldehyde dehydrogenase (NAD+): ACL6C3_02100.
* 3,4-Dihydroxymandelaldehyde <=> 3,4-Dihydroxyphenylethyleneglycol. 3,4-Dihydroxyphenylethyleneglycol + NAD+ <=> 3,4-Dihydroxymandelaldehyde + NADH + H+ (R04880, EC 1.1.1.1). Catalysed by acetaldehyde dehydrogenase / alcohol dehydrogenase: adhE.
* Creatinine <=> Creatine. Creatinine + H2O <=> Creatine (R01884, EC 3.5.2.10). Catalysed by creatinine amidohydrolase: ACL6C3_30160.
* Creatinine <=> N-Methylhydantoin. Creatinine + H2O <=> N-Methylhydantoin + Ammonia (R02922, EC 3.5.4.21). Catalysed by cytosine/creatinine deaminase: codA.
* L-Glutamate 5-semialdehyde <=> L-Glutamate. L-Glutamate 5-semialdehyde + NAD+ + H2O <=> L-Glutamate + NADH + H+ (R00245, EC 1.2.1.88). Catalysed by RHH-type transcriptional regulator, proline utilization regulon repressor / proline dehydrogenase / delta 1-pyrroline-5-carboxylate dehydrogenase: pruA.
* 3'-Phosphoadenylyl sulfate <=> Adenylyl sulfate. 3'-Phosphoadenylyl sulfate + H2O <=> Adenylyl sulfate + Orthophosphate (R00508, EC 3.1.3.7). Catalysed by 3'(2'), 5'-bisphosphate nucleotidase: ACL6C3_02610.
* sn-Glycerol 3-phosphate <=> 1-Acyl-sn-glycerol 3-phosphate. Acyl phosphate + sn-Glycerol 3-phosphate <=> 1-Acyl-sn-glycerol 3-phosphate + Orthophosphate (R12241, EC 2.3.1.275). Catalysed by acyl phosphate:glycerol-3-phosphate acyltransferase: plsY (ACL6C3_11760).
* 1,2-Diacyl-sn-glycerol <=> 3-D-Glucosyl-1,2-diacylglycerol. UDP-glucose + 1,2-Diacyl-sn-glycerol <=> UDP + 3-D-Glucosyl-1,2-diacylglycerol (R02689, EC 2.4.1.336). Catalysed by 1,2-diacylglycerol 3-beta-glucosyltransferase: ACL6C3_30465.
* 3-D-Glucosyl-1,2-diacylglycerol <=> 1,2-Diacyl-3-beta-D-galactosyl-sn-glycerol (R11080, EC 5.1.3.34). Catalysed by monoglucosyldiacylglycerol epimerase: ACL6C3_17865.
* N-Acetyl-D-glucosamine 6-phosphate <=> D-Glucosamine 6-phosphate. N-Acetyl-D-glucosamine 6-phosphate + H2O <=> D-Glucosamine 6-phosphate + Acetate (R02059, EC 3.5.1.25). Catalysed by N-acetylglucosamine-6-phosphate deacetylase: nagA (ACL6C3_16990).
* N-Acetyl-D-glucosamine 6-phosphate <=> N-Acetylmuramic acid 6-phosphate. (R)-Lactate + N-Acetyl-D-glucosamine 6-phosphate <=> N-Acetylmuramic acid 6-phosphate + H2O (R08555, EC 4.2.1.126). Catalysed by N-acetylmuramic acid 6-phosphate etherase: murQ (ACL6C3_19185).
* CDP-diacylglycerol <=> Phosphatidylglycerophosphate. CDP-diacylglycerol + sn-Glycerol 3-phosphate <=> CMP + Phosphatidylglycerophosphate (R01801, EC 2.7.8.5). Catalysed by CDP-diacylglycerol---glycerol-3-phosphate 3-phosphatidyltransferase: pgsA (ACL6C3_02795).
* D-Glucose 6-phosphate <=> D-Fructose 6-phosphate (R00771, EC 5.3.1.9). Catalysed by glucose-6-phosphate isomerase: ACL6C3_06110.
* Glutathione disulfide <=> Glutathione. 2 Glutathione + NADP+ <=> Glutathione disulfide + NADPH + H+ (R00115, EC 1.8.1.7). Catalysed by glutathione reductase (NADPH): gor (ACL6C3_10520).
* Peptide <=> L-Proline. Peptide + H2O <=> L-Proline + Peptide (R00135, EC 3.4.11.5). Catalysed by proline iminopeptidase: pip (ACL6C3_11395).
* L-Asparagine <=> L-Aspartate. L-Asparagine + H2O <=> L-Aspartate + Ammonia (R00485, EC 3.5.1.1). Catalysed by L-asparaginase / beta-aspartyl-peptidase: ACL6C3_04045.
* L-Asparagine <=> L-Aspartate. ATP + L-Aspartate + L-Glutamine + H2O <=> AMP + Diphosphate + L-Asparagine + L-Glutamate (R00578, EC 6.3.5.4). Catalysed by asparagine synthase (glutamine-hydrolysing): ACL6C3_15045, ACL6C3_15060.
* ITP <=> IMP. ITP + H2O <=> IMP + Diphosphate (R00720, EC 3.6.1.66). Catalysed by XTP/dITP diphosphohydrolase: rdgB.
* ITP <=> IDP. ATP + IDP <=> ADP + ITP (R00722, EC 2.7.4.6). Catalysed by nucleoside-diphosphate kinase: ndk.
* Ethanol <=> Acetaldehyde. Ethanol + NAD+ <=> Acetaldehyde + NADH + H+ (R00754, EC 1.1.1.1). Catalysed by acetaldehyde dehydrogenase / alcohol dehydrogenase: adhE.
* D-Ribose <=> D-Ribose 5-phosphate. ATP + D-Ribose <=> ADP + D-Ribose 5-phosphate (R01051, EC 2.7.1.15). Catalysed by ribokinase: rbsK (ACL6C3_17330).
* ADP-ribose <=> D-Ribose 5-phosphate. ADP-ribose + H2O <=> AMP + D-Ribose 5-phosphate (R01054, EC 3.6.1.13, 3.6.1.-). Catalysed by ADP-ribose diphosphatase: ACL6C3_24360.
* Butanal <=> Butanoyl-CoA. Butanal + CoA + NAD+ <=> Butanoyl-CoA + NADH + H+ (R01172, EC 1.2.1.10). Catalysed by acetaldehyde dehydrogenase / alcohol dehydrogenase: adhE.
* Acyl-[acyl-carrier protein] <=> trans-2,3-Dehydroacyl-[acyl-carrier protein]. Acyl-[acyl-carrier protein] + NADP+ <=> trans-2,3-Dehydroacyl-[acyl-carrier protein] + NADPH + H+ (R01404, EC 1.3.1.10). Catalysed by enoyl-[acyl-carrier protein] reductase I: fabI.
* 5-Methylcytosine <=> Thymine. 5-Methylcytosine + H2O <=> Thymine + Ammonia (R01411, EC 3.5.4.1). Catalysed by cytosine/creatinine deaminase: codA.
* Cob(I)alamin <=> Cobamide coenzyme. ATP + Cob(I)alamin <=> Triphosphate + Cobamide coenzyme (R01492, EC 2.5.1.17). Catalysed by cob(I)alamin adenosyltransferase: cobO.
* Deoxycytidine <=> dCMP. dCMP + H2O <=> Deoxycytidine + Orthophosphate (R01664, EC 3.1.3.5). Catalysed by 5'/3'-nucleotidase: surE.
* (R)-S-Lactoylglutathione <=> (R)-Lactate. (R)-S-Lactoylglutathione + H2O <=> Glutathione + (R)-Lactate (R01736, EC 3.1.2.6). Catalysed by hydroxyacylglutathione hydrolase: gloB (ACL6C3_19325).
* Imidazole-4-acetaldehyde <=> Imidazole-4-acetate. Imidazole-4-acetaldehyde + NAD+ + H2O <=> Imidazole-4-acetate + NADH + H+ (R04065, EC 1.2.1.3). Catalysed by aldehyde dehydrogenase (NAD+): ACL6C3_02100.
* Nicotinamide-beta-riboside <=> Nicotinamide D-ribonucleotide. Nicotinamide D-ribonucleotide + H2O <=> Nicotinamide-beta-riboside + Orthophosphate (R02323, EC 3.1.3.5). Catalysed by 5'/3'-nucleotidase: surE.
* Deoxyuridine <=> dUMP. dUMP + H2O <=> Deoxyuridine + Orthophosphate (R02102, EC 3.1.3.5). Catalysed by 5'/3'-nucleotidase: surE.
* (R)-S-Lactoylglutathione <=> Methylglyoxal. (R)-S-Lactoylglutathione <=> Glutathione + Methylglyoxal (R02530, EC 4.4.1.5). Catalysed by lactoylglutathione lyase: gloA (ACL6C3_23830).
* beta-D-Fructose 6-phosphate <=> alpha-D-Glucose 6-phosphate. alpha-D-Glucose 6-phosphate <=> beta-D-Fructose 6-phosphate (R02740, EC 5.3.1.9). Catalysed by glucose-6-phosphate isomerase: ACL6C3_06110.
* 2-Deoxy-D-ribose 5-phosphate <=> D-Glyceraldehyde 3-phosphate. 2-Deoxy-D-ribose 5-phosphate <=> D-Glyceraldehyde 3-phosphate + Acetaldehyde (R01066, EC 4.1.2.4). Catalysed by deoxyribose-phosphate aldolase: deoC (ACL6C3_27940).
* 2-Deoxy-D-ribose 5-phosphate <=> Deoxyribose. 2-Deoxy-D-ribose 5-phosphate + ADP <=> Deoxyribose + ATP (R02750, EC 2.7.1.15). Catalysed by ribokinase: rbsK.
* 3-Oxoacyl-[acyl-carrier protein] <=> (3R)-3-Hydroxyacyl-[acyl-carrier protein]. (3R)-3-Hydroxyacyl-[acyl-carrier protein] + NADP+ <=> 3-Oxoacyl-[acyl-carrier protein] + NADPH + H+ (R02767, EC 1.1.1.100). Catalysed by 3-oxoacyl-[acyl-carrier protein] reductase: fabG.
* (3R)-3-Hydroxyacyl-[acyl-carrier protein] <=> trans-2,3-Dehydroacyl-[acyl-carrier protein]. (3R)-3-Hydroxyacyl-[acyl-carrier protein] <=> trans-2,3-Dehydroacyl-[acyl-carrier protein] + H2O (R10208, EC 4.2.1.59). Catalysed by 3-hydroxyacyl-[acyl-carrier-protein] dehydratase: fabZ.
* UDP-N-acetylmuramoyl-L-alanine <=> UDP-N-acetylmuramoyl-L-alanyl-D-glutamate. ATP + UDP-N-acetylmuramoyl-L-alanine + D-Glutamate <=> ADP + Orthophosphate + UDP-N-acetylmuramoyl-L-alanyl-D-glutamate (R02783, EC 6.3.2.9). Catalysed by UDP-N-acetylmuramoylalanine--D-glutamate ligase: murD (ACL6C3_16125).
* UDP-N-acetylmuramoyl-L-alanyl-gamma-D-glutamyl-L-lysine <=> UDPMurNAc(oyl-L-Ala-D-gamma-Glu-L-Lys-D-Ala-D-Ala). ATP + UDP-N-acetylmuramoyl-L-alanyl-gamma-D-glutamyl-L-lysine + D-Alanyl-D-alanine <=> ADP + Orthophosphate + UDPMurNAc(oyl-L-Ala-D-gamma-Glu-L-Lys-D-Ala-D-Ala) (R04573, EC 6.3.2.10). Catalysed by UDP-N-acetylmuramoyl-tripeptide--D-alanyl-D-alanine ligase: ACL6C3_23530.
* UDPMurNAc(oyl-L-Ala-D-gamma-Glu-L-Lys-D-Ala-D-Ala) <=> MurAc(oyl-L-Ala-D-gamma-Glu-L-Lys-D-Ala-D-Ala)-diphospho-undecaprenol. UDPMurNAc(oyl-L-Ala-D-gamma-Glu-L-Lys-D-Ala-D-Ala) + di-trans,poly-cis-Undecaprenyl phosphate <=> UMP + MurAc(oyl-L-Ala-D-gamma-Glu-L-Lys-D-Ala-D-Ala)-diphospho-undecaprenol (R05629, EC 2.7.8.13). Catalysed by phospho-N-acetylmuramoyl-pentapeptide-transferase: mraY.
* MurAc(oyl-L-Ala-D-gamma-Glu-L-Lys-D-Ala-D-Ala)-diphospho-undecaprenol <=> Undecaprenyl-diphospho-N-acetylmuramoyl-(N-acetylglucosamine)-L-alanyl-gamma-D-glutamyl-L-lysyl-D-alanyl-D-alanine. MurAc(oyl-L-Ala-D-gamma-Glu-L-Lys-D-Ala-D-Ala)-diphospho-undecaprenol + UDP-N-acetyl-alpha-D-glucosamine <=> Undecaprenyl-diphospho-N-acetylmuramoyl-(N-acetylglucosamine)-L-alanyl-gamma-D-glutamyl-L-lysyl-D-alanyl-D-alanine + UDP (R05662, EC 2.4.1.227). Catalysed by UDP-N-acetylglucosamine--N-acetylmuramyl-(pentapeptide) pyrophosphoryl-undecaprenol N-acetylglucosamine transferase: murG.
* XTP <=> Xanthosine 5'-phosphate. XTP + H2O <=> Xanthosine 5'-phosphate + Diphosphate (R02720, EC 3.6.1.66). Catalysed by XTP/dITP diphosphohydrolase: rdgB.
* UDP-N-acetylmuramoyl-L-alanine <=> UDP-N-acetylmuramate. ATP + UDP-N-acetylmuramate + L-Alanine <=> ADP + Orthophosphate + UDP-N-acetylmuramoyl-L-alanine (R03193, EC 6.3.2.8). Catalysed by UDP-N-acetylmuramate--alanine ligase: murC (ACL6C3_29935).
* 4-Trimethylammoniobutanal <=> 4-Trimethylammoniobutanoate. 4-Trimethylammoniobutanal + NAD+ + H2O <=> 4-Trimethylammoniobutanoate + NADH + H+ (R03283, EC 1.2.1.3). Catalysed by aldehyde dehydrogenase (NAD+): ACL6C3_02100.
* 3'-AMP <=> Adenosine. 3'-AMP + H2O <=> Adenosine + Orthophosphate (R01562, EC 3.1.3.6). Catalysed by 5'/3'-nucleotidase: surE.
* 3'-UMP <=> Uridine. 3'-UMP + H2O <=> Uridine + Orthophosphate (R01877, EC 3.1.3.6). Catalysed by 5'/3'-nucleotidase: surE.
* Carbamate <=> Carbamoyl phosphate. ATP + Carbamate <=> ADP + Carbamoyl phosphate (R01395, EC 6.3.5.5). Catalysed by carbamoyl-phosphate synthase large subunit: carB; carbamoyl-phosphate synthase small subunit: carA.
* Glutaminyl-tRNA <=> L-Glutamyl-tRNA(Gln). Glutaminyl-tRNA + L-Glutamate + Orthophosphate + ADP <=> L-Glutamyl-tRNA(Gln) + L-Glutamine + ATP + H2O (R03905, EC 6.3.5.7). Catalysed by aspartyl-tRNA(Asn)/glutamyl-tRNA(Gln) amidotransferase subunit B: gatB (ACL6C3_09885); aspartyl-tRNA(Asn)/glutamyl-tRNA(Gln) amidotransferase subunit C: gatC (ACL6C3_10300).
* 3'-CMP <=> Cytidine. 3'-CMP + H2O <=> Cytidine + Orthophosphate (R02370, EC 3.1.3.6). Catalysed by 5'/3'-nucleotidase: surE.
* 5-Hydroxyindoleacetaldehyde <=> 5-Hydroxyindoleacetate. 5-Hydroxyindoleacetaldehyde + NAD+ + H2O <=> 5-Hydroxyindoleacetate + H+ + NADH (R04903, EC 1.2.1.3). Catalysed by aldehyde dehydrogenase (NAD+): ACL6C3_02100.
* Selenohomocysteine <=> L-Selenomethionine. Selenohomocysteine + 5-Methyltetrahydropteroyltri-L-glutamate <=> L-Selenomethionine + Tetrahydropteroyltri-L-glutamate (R09365, EC 2.1.1.13, 2.1.1.14). Catalysed by 5-methyltetrahydrofolate--homocysteine methyltransferase: metH; 5-methyltetrahydropteroyltriglutamate--homocysteine methyltransferase: metE.
* L-Selenomethionine <=> Selenomethionyl-tRNA(Met). ATP + L-Selenomethionine + tRNA(Met) <=> AMP + Diphosphate + Selenomethionyl-tRNA(Met) (R04773, EC 6.1.1.10). Catalysed by methionyl-tRNA synthetase: metG (ACL6C3_06745).
* Guanosine 3'-phosphate <=> Guanosine. Guanosine 3'-phosphate + H2O <=> Guanosine + Orthophosphate (R02148, EC 3.1.3.6). Catalysed by 5'/3'-nucleotidase: surE.
* trans-3-Chloroacrylic acid <=> trans-3-Chloroallyl aldehyde. trans-3-Chloroallyl aldehyde + H2O <=> trans-3-Chloroacrylic acid + 2 H+ (R05237, EC 1.2.1.3). Catalysed by aldehyde dehydrogenase (NAD+): ACL6C3_02100.
* trans-3-Chloroallyl aldehyde <=> trans-3-Chloro-2-propene-1-ol. trans-3-Chloro-2-propene-1-ol + NAD+ <=> trans-3-Chloroallyl aldehyde + NADH + H+ (R05233, EC 1.1.1.1). Catalysed by acetaldehyde dehydrogenase / alcohol dehydrogenase: adhE.
* cis-3-Chloroacrylic acid <=> cis-3-Chloroallyl aldehyde. cis-3-Chloroallyl aldehyde + H2O <=> cis-3-Chloroacrylic acid + 2 H+ (R05238, EC 1.2.1.3). Catalysed by aldehyde dehydrogenase (NAD+): ACL6C3_02100.
* cis-3-Chloroallyl aldehyde <=> cis-3-Chloro-2-propene-1-ol. cis-3-Chloro-2-propene-1-ol + NAD+ <=> cis-3-Chloroallyl aldehyde + NADH + H+ (R05234, EC 1.1.1.1). Catalysed by acetaldehyde dehydrogenase / alcohol dehydrogenase: adhE.
* Chloroacetic acid <=> Chloroacetaldehyde. Chloroacetaldehyde + NAD+ + H2O <=> Chloroacetic acid + NADH + H+ (R05286, EC 1.2.1.3). Catalysed by aldehyde dehydrogenase (NAD+): ACL6C3_02100.
* Chloroacetic acid <=> Glycolate. Chloroacetic acid + H2O <=> Glycolate + Hydrochloric acid (R05287, EC 3.8.1.2). Catalysed by 2-haloacid dehalogenase: ACL6C3_14680.
* Cobalt-precorrin 3 <=> Cobalt-precorrin 4. Cobalt-precorrin 3 + S-Adenosyl-L-methionine <=> Cobalt-precorrin 4 + S-Adenosyl-L-homocysteine (R05809, EC 2.1.1.131). Catalysed by cobalt-precorrin 5A hydrolase / cobalt-factor III methyltransferase / precorrin-3B C17-methyltransferase: cobJ.
* (R)-Lipoate <=> Lipoyl-AMP. ATP + (R)-Lipoate <=> Diphosphate + Lipoyl-AMP (R07770, EC 6.3.1.20). Catalysed by lipoate---protein ligase: ACL6C3_06480.
* Chlorophyll b <=> Chlorophyllide b. Chlorophyllide b + Phytyl diphosphate <=> Chlorophyll b + Diphosphate (R09067, EC 2.5.1.62). Catalysed by chlorophyll/bacteriochlorophyll a synthase: chlG.
* gamma-L-Glutamyl-L-2-aminobutyrate <=> Ophthalmate. ATP + gamma-L-Glutamyl-L-2-aminobutyrate + Glycine <=> ADP + Orthophosphate + Ophthalmate (R10994, EC 6.3.2.3). Catalysed by glutathione synthase: gshB.
* (R)-Lipoate <=> Enzyme N6-(lipoyl)lysine. ATP + (R)-Lipoate + [Lipoyl-carrier protein]-L-lysine <=> Protein N6-(lipoyl)lysine + AMP + Diphosphate (R11143, EC 6.3.1.20). Catalysed by lipoate---protein ligase: ACL6C3_06480.
* Acyl-[acyl-carrier protein] <=> Acyl phosphate. Acyl-[acyl-carrier protein] + Orthophosphate <=> Acyl phosphate + Acyl-carrier protein (R12240, EC 2.3.1.274). Catalysed by phosphate acyltransferase: plsX (ACL6C3_27020).
* (R)-Lipoate <=> Lipoylprotein. ATP + (R)-Lipoate + Glycine cleavage system H <=> Lipoylprotein + AMP + Diphosphate (R12433, EC 6.3.1.20). Catalysed by lipoate---protein ligase: ACL6C3_06480.
* Dihydrolipoate <=> Dihydrolipoyl-AMP. ATP + Dihydrolipoate <=> Dihydrolipoyl-AMP + Diphosphate (R12434). Catalysed by lipoate---protein ligase: ACL6C3_06480.

## Other genes on the map
* apcA (ACL6C3_11000): allophycocyanin alpha subunit [K02092]
* apcB (ACL6C3_11005): allophycocyanin beta subunit [K02093]
* ACL6C3_11010: phycobilisome linker polypeptide [K02094]
* apcB (ACL6C3_06505): phycobilisome core component [K02097]
* atpB (ACL6C3_22060): F-type H+-transporting ATPase subunit a [K02108]
* atpE (ACL6C3_22065): F-type H+-transporting ATPase subunit c [K02110]
* atpA (ACL6C3_22085): F-type H+/Na+-transporting ATPase subunit alpha [K02111; EC 7.1.2.2, 7.2.2.1]
* atpD (ACL6C3_26470): F-type H+/Na+-transporting ATPase subunit beta [K02112; EC 7.1.2.2, 7.2.2.1]
* atpH (ACL6C3_22080): F-type H+-transporting ATPase subunit delta [K02113]
* atpC (ACL6C3_26475): F-type H+-transporting ATPase subunit epsilon [K02114]
* cpcA (ACL6C3_05875): phycocyanin alpha chain [K02284]
* ACL6C3_05880: phycocyanin subunit beta [K02285]
* ACL6C3_05855: HEAT repeat domain-containing protein [K02289; EC 4.4.1.32]
* ACL6C3_05060: phycobilisome rod-core linker polypeptide [K02290]
* petA (ACL6C3_09985): apocytochrome f [K02634]
* petB (ACL6C3_05450): cytochrome b6 [K02635]
* petD (ACL6C3_05445): cytochrome b6-f complex subunit 4 [K02637]
* petE (ACL6C3_26495): plastocyanin [K02638]
* ACL6C3_26490: 2Fe-2S iron-sulfur cluster-binding protein [K02639]
* petG (ACL6C3_16215): cytochrome b6-f complex subunit 5 [K02640]
* petH (ACL6C3_09090): ferredoxin--NADP+ reductase [K02641; EC 1.18.1.2]
* psaJ (ACL6C3_07550): photosystem I subunit IX [K02697]
* psaK (ACL6C3_07375): photosystem I subunit X [K02698]
* psaK (ACL6C3_22220): photosystem I subunit X [K02698]
* psaX (ACL6C3_22620): photosystem I 4.8kDa protein [K02702]
* psbB (ACL6C3_09375): photosystem II CP47 chlorophyll apoprotein [K02704]
* psbE (ACL6C3_07200): photosystem II cytochrome b559 subunit alpha [K02707]
* psbF (ACL6C3_07205): photosystem II cytochrome b559 subunit beta [K02708]
* psbH (ACL6C3_06170): photosystem II PsbH protein [K02709]
* psbP (ACL6C3_21200): photosystem II oxygen-evolving enhancer protein 2 [K02717]
* psbU (ACL6C3_16375): photosystem II PsbU protein [K02719]
* psbV (ACL6C3_01345): photosystem II cytochrome c550 [K02720]
* psbV2 (ACL6C3_01350): photosystem II cytochrome c550 [K02720]
* psbX (ACL6C3_23635): photosystem II PsbX protein [K02722]
* ACL6C3_19395: photosystem II protein Y [K02723]
* psbZ (ACL6C3_24205): photosystem II PsbZ protein [K02724]
* petN (ACL6C3_04255): cytochrome b6-f complex subunit 8 [K03689]
* ACL6C3_01980: transglycosylase domain-containing protein [K05366; EC 2.4.99.28, 3.4.16.4]
* pbpC (ACL6C3_23895): penicillin-binding protein 1C [K05367; EC 2.4.99.28]
* ACL6C3_27170: phycobilisome rod-core linker polypeptide [K05379]
* ACL6C3_27180: chromophore lyase CpcT/CpeT [K05383]
* mrdA (ACL6C3_01640): penicillin-binding protein 2 [K05515; EC 3.4.16.4]
* mrdA (ACL6C3_20735): penicillin-binding protein 2 [K05515; EC 3.4.16.4]
* psb27 (ACL6C3_11835): photosystem II Psb27 protein [K08902]
* psb28 (ACL6C3_31315): photosystem II 13kDa protein [K08903]
* psb28 (ACL6C3_00310): photosystem II Psb28-2 protein [K08904]
* petJ (ACL6C3_00960): cytochrome c6 [K08906]
* petJ (ACL6C3_22120): cytochrome c6 [K08906]

## Modules complete in this genome
* Lysine biosynthesis, DAP aminotransferase pathway, aspartate => lysine (M00527)
* Cysteine biosynthesis, serine => cysteine (M00021)
* Tryptophan biosynthesis, chorismate => tryptophan (M00023)
* C10-C20 isoprenoid biosynthesis, bacteria (M00364)
* Ornithine biosynthesis, glutamate => ornithine (M00028)
* De novo purine biosynthesis, PRPP + glutamine => IMP (M00048)
* Adenine ribonucleotide biosynthesis, IMP => ADP,ATP (M00049)
* NAD(P)H:quinone oxidoreductase, chloroplasts and cyanobacteria (M00145)
* Citrate cycle, first carbon oxidation, oxaloacetate => 2-oxoglutarate (M00010)
* Glycolysis, core module involving three-carbon compounds (M00002)
* Pentose phosphate pathway (Pentose phosphate cycle) (M00004)
* Pentose phosphate pathway, oxidative phase, glucose-6P => ribulose-5P (M00006)
* Glycolysis (Embden-Meyerhof pathway), glucose => pyruvate (M00001)
* Pantothenate biosynthesis, valine/L-aspartate => pantothenate (M00119)
* Pentose phosphate pathway, non-oxidative phase, fructose-6P => ribose-5P (M00007)
* Proline biosynthesis, glutamate => proline (M00015)
* Coenzyme A biosynthesis, pantothenate => CoA (M00120)
* C5 isoprenoid biosynthesis, non-mevalonate pathway (M00096)
* Assimilatory sulfate reduction, sulfate => H2S (M00176)
* Glycine cleavage system (M00621)
* Trehalose biosynthesis, D-glucose-1P => trehalose (M00565)
* F-type ATPase, prokaryotes and chloroplasts (M00157)
* Phosphate acetyltransferase-acetate kinase pathway, acetyl-CoA => acetate (M00579)
* Leucine biosynthesis, 2-oxoisovalerate => 2-oxoisocaproate (M00432)
* Fatty acid biosynthesis, elongation (M00083)
* Photosystem II (M00161)
* CAM (Crassulacean acid metabolism), dark (M00168)
* Pyruvate oxidation, pyruvate => acetyl-CoA (M00307)
* dTDP-L-Rha biosynthesis, Glc-1P => dTDP-L-Rha (M00793)
* Glycogen biosynthesis, glucose-1P => glycogen/starch (M00854)
* Lipoic acid biosynthesis, plants and bacteria, octanoyl-ACP => dihydrolipoyl-E2/H (M00881)
* Pyrimidine deoxyribonucleotide biosynthesis, UDP => dTTP (M00938)
* Proline degradation, proline => glutamate (M00970)
* UDP-GlcNAc biosynthesis, prokaryotes, Fru-6P => UDP-GlcNAc (M00909)
* Biotin biosynthesis, BioU pathway, pimeloyl-ACP/CoA => biotin (M00950)
* UDP-MurNAc biosynthesis, Fru-6P => UDP-MurNAc (M00995)
* PreQ1 biosynthesis, GTP => 7-Aminomethyl-7-deazaguanine (M00988)
* UDP-GlcA/GalA biosynthesis, UDP-Glc => UDP-GlcA => UDP-GalA (M00999)
* Ornithine-ammonia cycle (M00978)
* Zeaxanthin biosynthesis, lycopene => beta-carotene => zeaxanthin (M01045)
